Sulfolipid Biosynthesis in an organism or community that the file does not name
Subsystem of ModelinRefCondition_eig3p (SystemsBioinformatics/cbmpy), a genome-scale metabolic model of an organism or community that the file does not name. It holds 10 reactions.
The model file names no subsystems; reactions are grouped by the subsystem or pathway that their identifiers have in BiGG, VMH, KEGG or MetaCyc, so a group may be only a fragment of its pathway.

- H+ + UDPglucose + Sulfite => H2O + UDP-6-sulfoquinovose in the cytosol. UDP-6-sulfo-6-deoxyglucose sulfohydrolase (EC 3.13.1.1), no gene assigned.
- H2O + 1,2-Diacyl-sn-glycerol (dioctadec-9-12-dienoyl, n-C18_2) + UDP-6-sulfoquinovose => H+ + UDP + Sulfoquinovosyldiacylglycerol (n-C18_2) in the cytosol. sulfoquinovosyltransferase  (n-C18_2), no gene assigned.
- H2O + 1,2-Diacyl-sn-glycerol (dioctadecanoyl, n-C18_0) + UDP-6-sulfoquinovose => H+ + UDP + Sulfoquinovosyldiacylglycerol (n-C18_0) in the cytosol. sulfoquinovosyltransferase  (n-C18_0), no gene assigned.
- H2O + 1,2-Diacyl-sn-glycerol (dioctadec-9-enoyl, n-C18_1) + UDP-6-sulfoquinovose => H+ + UDP + Sulfoquinovosyldiacylglycerol (n-C18_1) in the cytosol. sulfoquinovosyltransferase  (n-C18_1), no gene assigned.
- H2O + 1,2-Diacyl-sn-glycerol (dioctadec-6-9-12-15-tetraenoyl, n-C18_4) + UDP-6-sulfoquinovose => H+ + UDP + Sulfoquinovosyldiacylglycerol (n-C18_4) in the cytosol. sulfoquinovosyltransferase  (n-C18_4), no gene assigned.
- H2O + 1,2-Diacyl-sn-glycerol (dioctadec-9-12-15-trienoyl, n-C18_3) + UDP-6-sulfoquinovose => H+ + UDP + Sulfoquinovosyldiacylglycerol (n-C18_3) in the cytosol. sulfoquinovosyltransferase  (n-C18_3), no gene assigned.
- H2O + 1,2-Diacyl-sn-glycerol (dihexadec-9-enoyl, n-C16_1) + UDP-6-sulfoquinovose => H+ + UDP + Sulfoquinovosyldiacylglycerol (n-C16_1) in the cytosol. sulfoquinovosyltransferase  (n-C16_1), no gene assigned.
- H2O + 1,2-Diacyl-sn-glycerol (dihexadecanoyl, n-C16_0) + UDP-6-sulfoquinovose => H+ + UDP + Sulfoquinovosyldiacylglycerol (n-C16_0) in the cytosol. sulfoquinovosyltransferase  (n-C16_0), no gene assigned.
- H2O + 1,2-Diacyl-sn-glycerol (dioctadec-11-enoyl, n-C18_1) + UDP-6-sulfoquinovose => H+ + UDP + Sulfoquinovosyldiacylglycerol (n-C18_1) in the cytosol. sulfoquinovosyltransferase  (n-C18_1), no gene assigned.
- H2O + 1,2-Diacyl-sn-glycerol (dioctadec-6-9-12-trienoyl, n-C18_3) + UDP-6-sulfoquinovose => H+ + UDP + Sulfoquinovosyldiacylglycerol (n-C18_3) in the cytosol. sulfoquinovosyltransferase  (n-C18_3), no gene assigned.